1496.5993.PATRIC.KEGGprot.bhi (csbl/cdifficile_diet_interactions): Valine, leucine and isoleucine biosynthesis
Organism: an organism or community that the file does not name
13 reactions and 7 genes.
The model file names no subsystems; reactions are grouped by the subsystem or pathway that their identifiers have in BiGG, VMH, KEGG or MetaCyc, so a group may be only a fragment of its pathway.
Identifiers like cdf:CD630_15650 are KEGG genes, often of other species, which seem to stand in for this genome's matching genes.

1. (S)-2-Acetolactate methylmutase (rxn32500_c), EC 1.1.1.86, 5.4.99.3
   (2S)-2-hydroxy-2-methyl-3-oxobutanoate <-> 2-Oxo-3-hydroxyisovalerate  (cytosol)
   Genes: cdf:CD630_15650

2. (R)-2,3-Dihydroxy-3-methylbutanoate:NADP+ oxidoreductase (rxn31783_c), EC 1.1.1.86
   NADP + 2,3-Dihydroxy-isovalerate <-> NADPH + H+ + 2-Oxo-3-hydroxyisovalerate  (cytosol)
   Genes: cdf:CD630_15650

3. (R)-2,3-Dihydroxy-3-methylpentanoate:NADP+ oxidoreductase (rxn31982_c), EC 1.1.1.86
   2,3-Dihydroxy-3-methylvalerate + NADP <-> NADPH + H+ + (R)-3-Hydroxy-3-methyl-2-oxopentanoate  (cytosol)
   Genes: cdf:CD630_15650

4. (S)-2-Aceto-2-hydroxybutanoate:NADP+ oxidoreductase (isomerizing) (rxn32798_c), EC 1.1.1.86, 5.4.99.3
   2-Aceto-2-hydroxybutanoate <-> (R)-3-Hydroxy-3-methyl-2-oxopentanoate  (cytosol)
   Genes: cdf:CD630_15650

5. (R)-2-Methylmalate Hydro-Lyase (rxn32196_c), EC 4.2.1.35
   D-Citramalate <-> H2O + Citraconate  (cytosol)
   Genes: cdf:CD630_09900 or cdf:CD630_09910

6. 2-methylmaleate hydratase (rxn33387_c)
   Citraconate + H2O <-> D-erythro-3-Methylmalate  (cytosol)
   Genes: cdf:CD630_09900 or cdf:CD630_09910

7. (2R,3S)-3-methylmalate:NAD+ oxidoreductase (rxn32091_c), EC 1.1.1.85
   NAD + D-erythro-3-Methylmalate -> NADH + CO2 + 2-Oxobutyrate  (cytosol)
   Genes: cdf:CD630_09920

8. Acetolactate Synthase (rxn27667_c), EC 2.2.1.6
   Pyruvate + H+ + 2-Oxobutyrate <-> CO2 + 2-Aceto-2-hydroxybutanoate  (cytosol)
   Genes: cdf:CD630_15660

9. Isopropylmalate Isomerase (rxn33015_c), EC 4.2.1.33
   3-Isopropylmalate <-> H2O + 2-Isopropylmaleate  (cytosol)
   Genes: cdf:CD630_09900 or cdf:CD630_09910

10. Isopropylmalate Isomerase (rxn27543_c), EC 4.2.1.33
   2-Isopropylmalate <-> 2-Isopropylmaleate + H2O  (cytosol)
   Genes: cdf:CD630_09900 or cdf:CD630_09910

11. (2R,3S)-3-isopropylmalate:NAD+ oxidoreductase (rxn37956_c), EC 1.1.1.85
   NAD + 3-Isopropylmalate <-> 2-isopropyl-3-oxosuccinate + NADH + H+  (cytosol)
   Genes: cdf:CD630_09920

12. Dihydroxy-Acid Dehydratase (rxn27818_c), EC 4.2.1.9
   2,3-Dihydroxy-3-methylvalerate -> H2O + 3MOP  (cytosol)
   Genes: cdf:CD630_20140

13. 2-Isopropylmalate Synthase (rxn30151_c), EC 2.3.3.13, 4.1.3.12
   H2O + Acetyl-CoA + 3-Methyl-2-oxobutanoate -> CoA + H+ + 2-Isopropylmalate  (cytosol)
   Genes: cdf:CD630_09890